A KEGG organism pathway
Organism: Bacillus anthracis A16R (Prokaryotes > Bacteria > Bacilli > Bacillus)
Genes are placed on KEGG's reference pathway by orthology. The organism may not use every step.

Interactions and regulation (reference wiring, genes placed by orthology):
  Orthophosphate is linked to the complex of A16R_45440 [pstB] + A16R_07880 [pstA]/A16R_45450 [pstA] + A16R_07870 [pstC]/A16R_45460 [pstC] + A16R_07860 [pstS]/A16R_45470 [pstS] (relation type not given).
  Orthophosphoric monoester is linked to the complex of A16R_37980 [phnC] + A16R_37960 [phnE]/A16R_37970 [phnE] + A16R_37990 [phnD] (relation type not given).
  Teichoic acid is linked to the complex of tagH + A16R_55860 [tagG] (relation type not given).
  Alkanesulfonate is linked to the complex of A16R_29930 [ssuB] + A16R_29910 [ssuC] + A16R_29920 [ssuA] (relation type not given).
  4-Amino-5-hydroxymethyl-2-methylpyrimidine/N-Formyl-4-amino-5-aminomethyl-2-methylpyrimidine is linked to the complex of A16R_08190 [thiZ] + A16R_08200 [thiX] + A16R_08210 [thiY] (relation type not given).
  L-Aspartate/L-Glutamate/L-Glutamine is linked to the complex of A16R_07070 [peb1A] + A16R_07080 [peb1B]/A16R_07090 [peb1B] + A16R_07060 [peb1C] (relation type not given).
  Hemine is linked to the complex of A16R_33180 [hrtA] + A16R_33190 [hrtB] (relation type not given).
  Spermidine/Putrescine is linked to the complex of A16R_13620 [potA] + A16R_13630 [potB] + A16R_13640 [potC] + A16R_13650 [potD] (relation type not given).
  Fe3+ is linked to the complex of A16R_17960 [afuC] + A16R_14020 [afuB]/A16R_17980 [afuB] + A16R_13990 [afuA]/A16R_55760 [afuA]/A16R_17970 [afuA] (relation type not given).
  Molybdate is linked to the complex of A16R_02230 [modB] + A16R_02250 [modA] (relation type not given).
  L-Cystine is linked to the complex of A16R_09480 [tcyC] + A16R_09470 [tcyB] + A16R_09460 [tcyA] (relation type not given).
  Bacitracin is linked to the complex of A16R_51430 [bceA] + A16R_51420 [bceB] (relation type not given).
  L-Arginine/L-Lysine/L-Histidine is linked to the complex of A16R_44270 [artP] + A16R_44260 [artQ] + A16R_44250 [artR] (relation type not given).
  Maltose/Maltodextrin is linked to A16R_42890 [msmX] (relation type not given).
  Betaine/Choline/L-Proline is linked to the complex of A16R_28620 [proV] + A16R_28610 [proW] + A16R_28630 [proX] (relation type not given).
  Betaine/Choline/L-Proline is linked to the complex of A16R_23440 [opuA] + A16R_23450 [opuC] (relation type not given).
  Galactose oligosaccharide/Cyclomaltodextrin/Maltodextrin is linked to the complex of A16R_42890 [msmX] + A16R_42840 [ganQ] + A16R_42850 [ganP] + A16R_42860 [cycB] (relation type not given).
  L-Valine/L-Leucine/L-Isoleucine is linked to the complex of A16R_19940 [livF] + A16R_19930 [livG] + A16R_19960 [livM] + A16R_19950 [livH] + A16R_19920 [livK] (relation type not given).
  Melibiose/Raffinose/Isomaltotriose is linked to A16R_42890 [msmX] (relation type not given).
  Mannitol/D-Sorbitol is linked to A16R_42890 [msmX] (relation type not given).
  D-Methionine is linked to the complex of A16R_01980 [metN]/A16R_03530 [metN]/A16R_53050 [metN] + A16R_01970 [metI]/A16R_03540 [metI]/A16R_53040 [metI] + A16R_01990 [metQ] group (A16R_01990 [metQ], A16R_03550 [metQ], A16R_53020 [metQ], A16R_53030 [metQ]) (relation type not given).
  Sucrose/Maltose/alpha,alpha-Trehalose is linked to A16R_42890 [msmX] (relation type not given).
  Oligopeptide is linked to the complex of A16R_12620 [oppF] + A16R_12610 [oppD] + A16R_12600 [oppC] + A16R_12590 [oppB] + A16R_02120 [oppA] group (A16R_02120 [oppA], A16R_02170 [oppA], A16R_12580 [oppA], A16R_36920 [oppA], A16R_36930 [oppA], A16R_36950 [oppA], A16R_19260 [oppA], A16R_29240 [oppA], A16R_21040 [oppA]) (relation type not given).
  Cellobiose is linked to A16R_42890 [msmX] (relation type not given).
  alpha-1,5-L-Arabinobiose/alpha-1,5-L-Arabinotriose/alpha-1,5-L-Arabinotetraose is linked to A16R_42890 [msmX] (relation type not given).
  Chitobiose is linked to A16R_42890 [msmX] (relation type not given).
  Manganese is linked to the complex of A16R_32610 [mntA] + A16R_32600 [mntB] + A16R_32590 [mntC] (relation type not given).
  Fe(III)hydroxamate is linked to the complex of A16R_48240 [fhuD] + A16R_48250 [fhuB] (relation type not given).
  D-Glucose/D-Mannose is linked to A16R_42890 [msmX] (relation type not given).
  Adenosine/Inosine/Uridine is linked to the complex of A16R_39820 [bmpA] + A16R_60030 [nupA] + A16R_39780 [nupB] (relation type not given).
  Zinc cation is linked to the complex of A16R_45570 [znuC] + A16R_45560 [znuB] + A16R_20980 [znuA]/A16R_61485 [znuA] (relation type not given).
  AI-2/D-Ribose/D-Xylose is linked to the complex of A16R_07360 [rbsA] + rbsC + A16R_07380 [rbsB] (relation type not given).
  Biotin is linked to A16R_37370 [bioY]/A16R_52330 [bioY] (relation type not given).
  AI-2 is linked to the complex of A16R_30500 [lsrA] + A16R_59635 [lsrD] + A16R_30490 [lsrC] + A16R_30460 [lsrB] (relation type not given).
  Biotin is linked to the complex of A16R_01510 [ecfT]/A16R_27160 [ecfT]/A16R_34210 [ecfT] + A16R_01490 [ecfA1] + A16R_37370 [bioY]/A16R_52330 [bioY] + A16R_01500 [ecfA2] (relation type not given).
  sn-Glycerol 3-phosphate is linked to the complex of A16R_06330 [ugpC] + A16R_06350 [ugpE] + A16R_06340 [ugpA] + A16R_06360 [ugpB] (relation type not given).

Genes:
  A16R_29920: sulfonate ABC transporter substrate-binding protein [K15553]
  A16R_29910: sulfonate ABC transporter permease [K15554]
  A16R_29930: sulfonate ABC transporter ATP-binding protein [K15555; EC 7.6.2.14]
  A16R_08210: ABC transporter substrate-binding protein [K15598]
  A16R_08200: ABC transporter permease [K15599]
  A16R_08190: ABC transporter ATP-binding protein [K15600]
  A16R_02250: molybdate ABC transporter substrate-binding protein [K02020]
  A16R_02230: molybdenum ABC transporter permease subunit [K02018]
  A16R_13990: putative 2-aminoethylphosphonate ABC transporter substrate-binding protein [K02012]
  A16R_55760: ABC transporter substrate-binding protein [K02012]
  A16R_17970: ABC transporter substrate-binding protein [K02012]
  A16R_14020: phosphonate ABC transporter permease [K02011]
  A16R_17980: ABC transporter permease [K02011]
  A16R_17960: ABC transporter ATP-binding protein [K02010; EC 7.2.2.7]
  A16R_13650: spermidine/putrescine ABC transporter substrate-binding protein [K11069]
  A16R_13640: spermidine/putrescine ABC transporter permease [K11070]
  A16R_13630: ABC transporter permease [K11071]
  A16R_13620: spermidine/putrescine ABC transporter ATP-binding protein [K11072; EC 7.6.2.11]
  A16R_28630: glycine/betaine ABC transporter [K02002]
  A16R_28610: glycine/betaine ABC transporter [K02001]
  A16R_28620: glycine betaine/L-proline ABC transporter ATP-binding protein [K02000; EC 7.6.2.9]
  A16R_23450: glycine/betaine ABC transporter permease [K05845, K05846]
  A16R_23440: glycine/betaine ABC transporter ATP-binding protein [K05847; EC 7.6.2.9]
  A16R_42890: sugar ABC transporter ATP-binding protein [K10112; EC 7.5.2.-]
  A16R_42860: cyclodextrin-binding protein [K15770]
  A16R_42850: sugar ABC transporter permease [K15771]
  A16R_42840: sugar ABC transporter permease [K15772]
  A16R_39820: BMP family ABC transporter substrate-binding protein [K07335]
  A16R_39780: sugar ABC transporter permease [K23535]
  A16R_60030: heme ABC transporter ATP-binding protein [K23537]
  A16R_07380: D-ribose ABC transporter substrate-binding protein [K10439]
  rbsC (A16R_07370): ribose ABC transporter permease [K10440]
  A16R_07360: sugar ABC transporter ATP-binding protein [K10441; EC 7.5.2.7]
  A16R_07350: D-ribose pyranase [K06726; EC 5.4.99.62]
  A16R_06360: ABC transporter substrate-binding protein [K05813]
  A16R_06340: glycerol-3-phosphate ABC transporter permease [K05814]
  A16R_06350: glycerol-3-phosphate ABC transporter permease [K05815]
  A16R_06330: glycerol-3-phosphate ABC transporter ATP-binding protein [K05816; EC 7.6.2.10]
  A16R_07860: phosphate-binding protein [K02040]
  A16R_45470: phosphate ABC transporter substrate-binding protein [K02040]
  A16R_07870: phosphate ABC transporter permease subunit PstC [K02037]
  A16R_45460: phosphate ABC transporter permease subunit PstC [K02037]
  A16R_07880: phosphate ABC transporter, permease protein PstA [K02038]
  A16R_45450: phosphate ABC transporter, permease protein PstA [K02038]
  A16R_45440: phosphate ABC transporter ATP-binding protein [K02036; EC 7.3.2.1]
  A16R_37990: phosphonate-binding protein [K02044]
  A16R_37960: phosphonate ABC transporter, permease protein PhnE [K02042]
  A16R_37970: phosphonate ABC transporter, permease protein PhnE [K02042]
  A16R_37980: phosphonate ABC transporter ATP-binding protein [K02041; EC 7.3.2.2]
  A16R_07070: glutamine ABC transporter substrate-binding protein [K10039]
  A16R_07080: glutamine ABC transporter permease [K10040]
  A16R_07090: glutamine ABC transporter permease [K10040]
  A16R_07060: amino acid ABC transporter ATP-binding protein [K10041; EC 7.4.2.1]
  A16R_09460: L-cystine-binding protein TcyA [K02424]
  A16R_09470: cysteine ABC transporter permease [K10009]
  A16R_09480: ectoine/hydroxyectoine ABC transporter ATP-binding protein EhuA [K10010; EC 7.4.2.1]
  A16R_44270: ABC transporter substrate-binding protein [K23059]
  A16R_44260: arginine ABC transporter permease [K17077]
  A16R_44250: peptide ABC transporter ATP-binding protein [K23060; EC 7.4.2.1]
  A16R_19920: ABC transporter permease [K01999]
  A16R_19950: branched-chain amino acid ABC transporter permease [K01997]
  A16R_19960: branched-chain amino acid ABC transporter permease [K01998]
  A16R_19930: ABC transporter ATP-binding protein [K01995]
  A16R_19940: ABC transporter ATP-binding protein [K01996]
  A16R_01990: metal ABC transporter substrate-binding protein [K02073]
  A16R_03550: methionine ABC transporter substrate-binding protein [K02073]
  A16R_53020: methionine ABC transporter substrate-binding protein [K02073]
  A16R_53030: methionine ABC transporter substrate-binding protein [K02073]
  A16R_01970: metal ABC transporter permease [K02072]
  A16R_03540: ABC transporter permease [K02072]
  A16R_53040: methionine ABC transporter permease [K02072]
  A16R_01980: methionine ABC transporter ATP-binding protein [K02071]
  A16R_03530: phosphate ABC transporter ATP-binding protein [K02071]
  A16R_53050: methionine ABC transporter ATP-binding protein [K02071]
  A16R_02120: peptide ABC transporter substrate-binding protein [K15580]
  A16R_02170: peptide ABC transporter substrate-binding protein [K15580]
  A16R_12580: peptide ABC transporter substrate-binding protein [K15580]
  A16R_36920: peptide ABC transporter substrate-binding protein [K15580]
  A16R_36930: peptide ABC transporter substrate-binding protein [K15580]
  A16R_36950: peptide ABC transporter substrate-binding protein [K15580]
  A16R_19260: peptide ABC transporter substrate-binding protein [K15580]
  A16R_29240: peptide ABC transporter substrate-binding protein [K15580]
  A16R_21040: peptide ABC transporter substrate-binding protein [K15580]
  A16R_12590: peptide ABC transporter permease [K15581]
  A16R_12600: peptide ABC transporter permease [K15582]
  A16R_12610: peptide ABC transporter ATP-binding protein [K15583]
  A16R_12620: peptide ABC transporter ATP-binding protein [K10823]
  A16R_48240: ferrichrome ABC transporter substrate-binding protein [K23227]
  A16R_48250: Fe3+-hydroxamate ABC transporter permease FhuB [K23228]
  A16R_32590: metal ABC transporter substrate-binding protein [K19975]
  A16R_32600: manganese ABC transporter permease [K19976]
  A16R_32610: manganese transporter [K19973; EC 7.2.2.5]
  A16R_20980: adhesin [K09815]
  A16R_61485: metal-binding protein ZinT [K09815]
  A16R_45560: metal ABC transporter permease [K09816]
  A16R_45570: zinc ABC transporter ATP-binding protein [K09817; EC 7.2.2.20]
  A16R_37370: biotin transporter BioY [K03523]
  A16R_52330: BioY family transporter [K03523]
  A16R_01510: cobalt ABC transporter permease [K16785]
  A16R_27160: cobalamin biosynthesis protein CbiQ [K16785]
  A16R_34210: ABC transporter permease [K16785]
  A16R_01490: energy-coupling factor transporter ATPase [K16786; EC 7.-.-.-]
  A16R_01500: energy-coupling factor ABC transporter ATP-binding protein [K16787; EC 7.-.-.-]
  A16R_30460: autoinducer 2 ABC transporter substrate-binding protein [K10555]
  A16R_30490: sugar ABC transporter permease [K10556]
  A16R_59635: autoinducer 2 import system permease LsrD [K10557]
  A16R_30500: sugar ABC transporter ATP-binding protein [K10558]
  A16R_55860: teichoic acid ABC transporter permease [K09692]
  tagH (A16R_55850): teichoic acid export protein ATP-binding subunit [K09693; EC 7.5.2.4]
  A16R_33190: ABC transporter permease [K09813]
  A16R_33180: hemin ABC transporter ATP-binding protein [K09814; EC 7.6.2.-]
  A16R_51420: ABC transporter permease [K11632]
  A16R_51430: bacitracin ABC transporter ATP-binding protein [K11631]
  A16R_39540: bacteriocin ABC transporter permease [K20491]
  A16R_39530: multidrug ABC transporter permease [K20492]
  A16R_39550: lantibiotic ABC transporter ATP-binding protein [K20490]
  A16R_54910: cell division protein FtsX [K09811]
  A16R_54920: cell division ATP-binding protein FtsE [K09812]
  A16R_43540: acetoin ABC transporter permease [K16919]
  A16R_43530: ABC transporter ATP-binding protein [K16921]
  A16R_09430: multidrug ABC transporter permease/ATP-binding protein [K18889]
  A16R_37910: ABC transporter ATP-binding protein [K18889]
  A16R_59970: multidrug ABC transporter ATP-binding protein [K18890]
  A16R_20150: multidrug ABC transporter permease [K18104; EC 7.6.2.2]
  A16R_25030: multidrug ABC transporter ATP-binding protein [K18887]
  A16R_25040: multidrug ABC transporter ATP-binding protein [K18888]
  A16R_20060: thiol reductant ABC exporter subunit CydC [K16012]
  A16R_20050: thiol reductant ABC exporter subunit CydD [K16013]
  A16R_54860: ABC-F type ribosomal protection protein [K18231]
  A16R_25950: Lsa family ABC-F type ribosomal protection protein [K19350]

The pathway described above: ABC transporters - Bacillus anthracis A16R
KEGG pathway banr02010
Class: Environmental Information Processing > Membrane transport

The ATP-binding cassette (ABC) transporters form one of the largest known protein families, and are widespread in bacteria, archaea, and eukaryotes. They couple ATP hydrolysis to active transport of a wide variety of substrates such as ions, sugars, lipids, sterols, peptides, proteins, and drugs. The structure of a prokaryotic ABC transporter usually consists of three components; typically two integral membrane proteins each having six transmembrane segments, two peripheral proteins that bind and hydrolyze ATP, and a periplasmic (or lipoprotein) substrate-binding protein. Many of the genes for the three components form operons as in fact observed in many bacterial and archaeal genomes. On the other hand, in a typical eukaryotic ABC transporter, the membrane spanning protein and the ATP-binding protein are fused, forming a multi-domain protein with the membrane-spanning domain (MSD) and the nucleotide-binding domain (NBD).
